iCW773 (kaistsystemsbiology/MEResource): Glutamate metabolism
Organism: an organism or community that the file does not name
5 reactions and 6 genes.
The model file names no subsystems; reactions are grouped by the subsystem or pathway that their identifiers have in BiGG, VMH, KEGG or MetaCyc, so a group may be only a fragment of its pathway.

1. glutamate dehydrogenase (NADP) (GLUDy), EC 1.4.1.13, 1.4.1.3, 1.4.1.4
   2-Oxoglutarate + H+ + NADPH + Ammonium → L-Glutamate + H2O + NADP+  (cytoplasm)
   Genes: cg2280

2. glutamine synthetase (GLNS), EC 6.3.1.2
   ATP + L-Glutamate + Ammonium → ADP + L-Glutamine + H+ + Phosphate  (cytoplasm)
   Genes: cg2429 and cg2447

3. glutaminase (GLUN), EC 1.4.1.13, 1.4.7.1, 3.5.1.2
   L-Glutamine + H2O → L-Glutamate + Ammonium  (cytoplasm)
   Genes: cg2728

4. Glutamate Decarboxylase (GLUDC), EC 4.1.1.15
   L-Glutamate + H+ → 4-Aminobutanoate + CO2  (cytoplasm)

5. glutamate synthase (NADPH) (GLUSy), EC 1.4.1.13
   2-Oxoglutarate + L-Glutamine + H+ + NADPH → 2 L-Glutamate + NADP+  (cytoplasm)
   Genes: cg0229 and cg0230

Genes: cg2280, cg2429, cg2447, cg2728, cg0229, cg0230